# Cysteine and methionine metabolism - Bacillus sp. KICET-3
KEGG pathway bakc00270
Organism: Bacillus sp. KICET-3 (Prokaryotes > Bacteria > Bacilli > Bacillus)
The steps and any description are KEGG's general ones. This genome's genes are matched to them by orthology.
Only part of this genome's gene assignments is listed here.
Class: Metabolism > Amino acid metabolism

[Cysteine biosynthesis, serine => cysteine (module M00021, complete in this genome)]
Step 1: L-Serine <=> O-Acetyl-L-serine. L-Serine + Acetyl-CoA <=> O-Acetyl-L-serine + CoA (R00586, EC 2.3.1.30). Catalysed by serine O-acetyltransferase: cysE (R5H20_00640).
Step 2: O-Acetyl-L-serine + Hydrogen sulfide => L-Cysteine. O-Acetyl-L-serine + Hydrogen sulfide <=> L-Cysteine + Acetate (R00897, EC 2.5.1.47). Catalysed by cysteine synthase: cysK (R5H20_00465), cysK (R5H20_17625).

[Further reactions]
  L-Methionine => S-Adenosyl-L-methionine. Orthophosphate + Diphosphate + S-Adenosyl-L-methionine <=> ATP + L-Methionine + H2O (R00177, EC 2.5.1.6). Catalysed by S-adenosylmethionine synthetase: metK (R5H20_17910).
  S-Adenosyl-L-methionine => S-Adenosylmethioninamine. S-Adenosyl-L-methionine + H+ <=> S-Adenosylmethioninamine + CO2 (R00178, EC 4.1.1.50). Catalysed by S-adenosylmethionine decarboxylase: speD (R5H20_17210).
  5'-Methylthioadenosine => 5-Methylthio-D-ribose. 5'-Methylthioadenosine + H2O <=> Adenine + 5-Methylthio-D-ribose (R01401, EC 3.2.2.9). Catalysed by adenosylhomocysteine nucleosidase: mtnN (R5H20_16255).
  S-Methyl-5-thio-D-ribose 1-phosphate <=> S-Methyl-5-thio-D-ribulose 1-phosphate (R04420, EC 5.3.1.23). Catalysed by methylthioribose-1-phosphate isomerase: mtnA (R5H20_07770).
  4-Phospho-L-aspartate => L-Aspartate 4-semialdehyde. L-Aspartate 4-semialdehyde + Orthophosphate + NADP+ <=> 4-Phospho-L-aspartate + NADPH + H+ (R02291, EC 1.2.1.11). Catalysed by aspartate-semialdehyde dehydrogenase: asd (R5H20_09530).
  L-Cystathionine => L-Homocysteine. L-Cystathionine + H2O <=> L-Homocysteine + Ammonia + Pyruvate (R01286, EC 4.4.1.13). Catalysed by cysteine-S-conjugate beta-lyase: metC (R5H20_06995).
  S-Adenosyl-L-homocysteine => S-Ribosyl-L-homocysteine. S-Adenosyl-L-homocysteine + H2O <=> S-Ribosyl-L-homocysteine + Adenine (R00194, EC 3.2.2.9). Catalysed by adenosylhomocysteine nucleosidase: mtnN.
  L-Cysteine <=> Pyruvate. L-Cysteine + H2O <=> Hydrogen sulfide + Pyruvate + Ammonia (R00782, EC 4.4.1.13). Catalysed by cysteine-S-conjugate beta-lyase: metC.
  L-Cystine => Thiocysteine. L-Cystine + H2O <=> Pyruvate + Ammonia + Thiocysteine (R02408, EC 4.4.1.13). Catalysed by cysteine-S-conjugate beta-lyase: metC.
  O-Phospho-L-serine => L-Cysteine. O-Phospho-L-serine + Hydrogen sulfide <=> L-Cysteine + Orthophosphate (R07274, EC 2.5.1.47). Catalysed by cysteine synthase: cysK.

[Modules complete in this genome]
  Cysteine biosynthesis, serine => cysteine (M00021)
